Urea cycle in Streptococcus agalactiae FSL S3 062
Subsystem of AGORA2 Streptococcus agalactiae FSL S3 062, a genome-scale metabolic model of Streptococcus agalactiae FSL S3 062, version 2.01. It holds 5 reactions and 7 genes.

1. L-Glutamate 5-Semialdehyde Dehydratase (Spontaneous)
   L-Glutamate 5-semialdehyde -> 1-Pyrroline-5-carboxylate + Water + proton  (cytosol)

2. Glycine Amidinotransferase, Cytosolic, EC 2.1.4.1
   L-arginine + Glycine <-> guanidinoacetic acid + Ornithine  (cytosol)
   Genes: fsa [WP_000873297.1] or SAG0011_RS0107030 or SAG0011_RS0104590

3. ornithine carbamoyltransferase, EC 2.1.3.3
   Carbamoyl phosphate + Ornithine <-> L-citrulline + proton + hydrogenphosphate  (cytosol)
   Genes: WP_000793624.1 or argF [WP_000195399.1] or SAG0011_RS0103385 or SAG0011_RS0108620

4. Ornithine Decarboxylase, EC 4.1.1.17
   proton + Ornithine -> Carbon dioxide + Putrescine  (cytosol)

5. Spermidine Synthase, EC 2.5.1.16
   S-Adenosylmethioninamine + Putrescine -> 5-Methylthioadenosine + proton + Spermidine  (cytosol)